# Cardiolipin Biosynthesis CL(18:0/22:5(4Z,7Z,10Z,13Z,16Z)/22:6(4Z,7Z,10Z,13Z,16Z,19Z)/18:0) (SMP0028328, PW029205)

Organism: Homo sapiens
Category: Metabolic

## Reactions and transport
1. NADH + Dihydroxyacetone phosphate + Hydrogen Ion => NAD + Glycerol 3-phosphate; catalyst: Glycerol-3-phosphate dehydrogenase [NAD(+)], cytoplasmic (GPD1)
2. Stearoyl-CoA + Glycerol 3-phosphate => Coenzyme A + LPA(18:0/0:0); catalyst: Glycerol-3-phosphate acyltransferase 1, mitochondrial (GPAM)
3. Osbondoyl-CoA + LPA(18:0/0:0) => Coenzyme A + PA(18:0/22:5(4Z,7Z,10Z,13Z,16Z)); catalyst: 1-acyl-sn-glycerol-3-phosphate acyltransferase epsilon (AGPAT5)
4. Cytidine triphosphate + PA(18:0/22:5(4Z,7Z,10Z,13Z,16Z)) => CDP-DG(18:0/22:5(4Z,7Z,10Z,13Z,16Z)) + Pyrophosphate; catalyst: Phosphatidate cytidylyltransferase 2 (CDS2); EC 2.7.7.41
5. CDP-DG(18:0/22:5(4Z,7Z,10Z,13Z,16Z)) + Glycerol 3-phosphate => Cytidine monophosphate + PGP(18:0/22:5(4Z,7Z,10Z,13Z,16Z)); catalyst: CDP-diacylglycerol--glycerol-3-phosphate 3-phosphatidyltransferase, mitochondrial (PGS1); EC 2.7.8.5
6. Water + PGP(18:0/22:5(4Z,7Z,10Z,13Z,16Z)) => PG(18:0/22:5(4Z,7Z,10Z,13Z,16Z)) + Phosphate; catalyst: Phosphatidylglycerophosphatase and protein-tyrosine phosphatase 1 (PTPMT1)
7. PG(18:0/22:5(4Z,7Z,10Z,13Z,16Z)) + CDP-DG(22:6(4Z,7Z,10Z,13Z,16Z,19Z)/18:0) => Cytidine monophosphate + CL(18:0/22:5(4Z,7Z,10Z,13Z,16Z)/22:6(4Z,7Z,10Z,13Z,16Z,19Z)/18:0); catalyst: Cardiolipin synthase (CRLS1)

## Linked pathways
Glycolysis via Dihydroxyacetone phosphate

## Proteins
Phosphatidate cytidylyltransferase 2 (CDS2, O95674); Cardiolipin synthase (CRLS1, Q9UJA2); CDP-diacylglycerol--glycerol-3-phosphate 3-phosphatidyltransferase, mitochondrial (PGS1, Q32NB8); Glycerol-3-phosphate acyltransferase 1, mitochondrial (GPAM, Q9HCL2); Glycerol-3-phosphate dehydrogenase [NAD(+)], cytoplasmic (GPD1, P21695); Phosphatidylglycerophosphatase and protein-tyrosine phosphatase 1 (PTPMT1, Q8WUK0); 1-acyl-sn-glycerol-3-phosphate acyltransferase epsilon (AGPAT5, Q9NUQ2)

## Metabolites
CDP-DG(18:0/22:5(4Z,7Z,10Z,13Z,16Z)); CDP-DG(22:6(4Z,7Z,10Z,13Z,16Z,19Z)/18:0); CL(18:0/22:5(4Z,7Z,10Z,13Z,16Z)/22:6(4Z,7Z,10Z,13Z,16Z,19Z)/18:0); Coenzyme A; Cytidine monophosphate; Cytidine triphosphate; Dihydroxyacetone phosphate; Glycerol 3-phosphate; Hydrogen Ion; LPA(18:0/0:0); NAD; NADH; Osbondoyl-CoA; PA(18:0/22:5(4Z,7Z,10Z,13Z,16Z)); PG(18:0/22:5(4Z,7Z,10Z,13Z,16Z)); PGP(18:0/22:5(4Z,7Z,10Z,13Z,16Z)); Phosphate; Pyrophosphate; Stearoyl-CoA; Water

## Summary
Cardiolipin (CL) is an important component of the inner mitochondrial membrane where it constitutes about 20% of the total lipid composition. It is essential for the optimal function of numerous enzymes that are involved in mitochondrial energy metabolism. (Wikipedia) Cardiolipin biosynthesis occurs mainly in the mitochondria, but there also exists an alternative synthesis route for CDP-diacylglycerol that takes place in the endoplasmic reticulum. This second route may supplement this pathway. All membrane-localized enzymes are coloured dark green in the image. First, dihydroxyacetone phosphate (or glycerone phosphate) from glycolysis is used by the cytosolic enzyme glycerol-3-phosphate dehydrogenase [NAD(+)] to synthesize sn-glycerol 3-phosphate. Second, the mitochondrial outer membrane enzyme glycerol-3-phosphate acyltransferase esterifies an acyl-group to the sn-1 position of sn-glycerol 3-phosphate to form 1-acyl-sn-glycerol 3-phosphate (lysophosphatidic acid or LPA). Third, the enzyme 1-acyl-sn-glycerol-3-phosphate acyltransferase converts LPA into phosphatidic acid (PA or 1,2-diacyl-sn-glycerol 3-phosphate) by esterifying an acyl-group to the sn-2 position of the glycerol backbone. PA is then transferred to the inner mitochondrial membrane to continue cardiolipin synthesis. Fourth, magnesium-dependent phosphatidate cytidylyltransferase catalyzes the conversion of PA into CDP-diacylglycerol. Fifth, CDP-diacylglycerol--glycerol-3-phosphate 3-phosphatidyltransferase synthesizes phosphatidylglycerophosphate (PGP). Sixth, phosphatidylglycerophosphatase and protein-tyrosine phosphatase dephosphorylates PGP to form phosphatidylglycerol (PG). Last, cardiolipin synthase catalyzes the synthesis of cardiolipin by transferring a phosphatidyl group from a second CDP-diacylglycerol to PG. It requires a divalent metal cation cofactor.

## References
PMID 16678169, PMID 21173190, PMID 22409430, PMID 18238778, PMID 16460752, PMID 24549054, PMID 7772607, PMID 14702039, PMID 17974005